One subsystem of 23973 (SBRG/Pseudomonas_putida_GEMs), a genome-scale metabolic model of an organism or community that the file does not name: 12 reactions and 6 genes.
The model file names no subsystems; reactions are grouped by the subsystem or pathway that their identifiers have in BiGG, VMH, KEGG or MetaCyc, so a group may be only a fragment of its pathway.

1. D Amino acid dehydrogenase tyr D, EC 1.4.99.1
   Flavin adenine dinucleotide oxidized + H2O + D Tyrosine → 3-(4-Hydroxyphenyl)pyruvate + Flavin adenine dinucleotide reduced + Ammonium  (cytosol)
   Genes: PP_5270 or PP_4434 or PP_2246

2. D Amino acid dehydrogenase val D, EC 1.4.99.1
   Flavin adenine dinucleotide oxidized + H2O + D Valine → 3-Methyl-2-oxobutanoate + Flavin adenine dinucleotide reduced + Ammonium  (cytosol)
   Genes: PP_5270 or PP_4434 or PP_2246

3. D Amino acid dehydrogenase arg D, EC 1.4.99.1
   D-Arginine + Flavin adenine dinucleotide oxidized + H2O → 2-Oxoarginine + Flavin adenine dinucleotide reduced + Ammonium  (cytosol)
   Genes: PP_5270 or PP_4434 or PP_2246

4. D Amino acid dehydrogenase leu D, EC 1.4.99.1
   Flavin adenine dinucleotide oxidized + H2O + D Leucine → 4-Methyl-2-oxopentanoate + Flavin adenine dinucleotide reduced + Ammonium  (cytosol)
   Genes: PP_5270 or PP_4434 or PP_2246

5. D Amino acid dehydrogenase orn D, EC 1.4.99.1
   Flavin adenine dinucleotide oxidized + H2O + D-Ornithine → 5-Amino-2-oxopentanoate + Flavin adenine dinucleotide reduced + Ammonium  (cytosol)
   Genes: PP_5270 or PP_4434 or PP_2246

6. D Amino acid dehydrogenase pro D, EC 1.4.99.1
   Flavin adenine dinucleotide oxidized + D-Proline → 1-Pyrroline-2-carboxylate + Flavin adenine dinucleotide reduced + H+  (cytosol)
   Genes: PP_5270 or PP_4434 or PP_2246

7. Delta1 piperideine 2 carboxylate reductase, EC 1.5.1.21
   1-Pyrroline-2-carboxylate + 2 H+ + Nicotinamide adenine dinucleotide phosphate - reduced → Nicotinamide adenine dinucleotide phosphate + L-Proline  (cytosol)
   Genes: PP_3591 or 12633_04779

8. D Amino acid dehydrogenase ser D, EC 1.4.99.1
   Flavin adenine dinucleotide oxidized + H2O + D-Serine → Flavin adenine dinucleotide reduced + Hydroxypyruvate + Ammonium  (cytosol)
   Genes: PP_5270 or PP_4434

9. Asparagine racemase, EC 5.1.1.10
   L-Asparagine ⇌ D Asparagine  (cytosol)
   Genes: PP_3722

10. Cysteine racemase, EC 5.1.1.10
   L-Cysteine ⇌ D-Cysteine  (cytosol)
   Genes: PP_3722

11. Methionine racemase, EC 5.1.1.10
   L-Methionine ⇌ D-Methionine  (cytosol)
   Genes: PP_3722

12. D Amino acid dehydrogenase D met, EC 1.4.99.1
   Flavin adenine dinucleotide oxidized + H2O + D-Methionine → 2-keto-4-methylthiobutyrate + Flavin adenine dinucleotide reduced + Ammonium  (cytosol)
   Genes: PP_5270 or PP_4434 or PP_2246

Genes: PP_3591, 12633_04779, PP_5270, PP_4434, PP_2246, PP_3722

Subsystem: Alternate Carbon and Nitrogen source, D Amino acids Metabolism